Cardiolipin Biosynthesis CL(10:0/i-14:0/16:0/a-17:0) (SMP0181069, PW182761)

Organism: Homo sapiens
Category: Metabolic

Reactions among these elements
1. Dihydroxyacetone phosphate + NADH => Glycerol 3-phosphate + NAD; catalysed by Glycerol-3-phosphate dehydrogenase [NAD(+)], cytoplasmic (GPD1)
2. Decanoyl-CoA + Glycerol 3-phosphate => Coenzyme A + LysoPA(10:0/0:0); catalysed by Glycerol-3-phosphate acyltransferase (GPAM), glycerol-3-phosphate acyltransferase
3. LysoPA(10:0/0:0) + Isotetradecanoyl-CoA => Coenzyme A + PA(10:0/i-14:0); catalysed by 1-Acyl-sn-glycerol-3-phosphate acyltransferase epsilon

Proteins
Glycerol-3-phosphate dehydrogenase [NAD(+)], cytoplasmic (GPD1, P21695); 1-Acyl-sn-glycerol-3-phosphate acyltransferase epsilon (AGPAT5, Q9NUQ2); Phosphatidate cytidylyltransferase 2 (CDS2, O95674); CDP-diacylglycerol--glycerol-3-phosphate 3-phosphatidyltransferase, mitochondrial (PGS1, Q32NB8); Phosphatidylglycerophosphatase and protein-tyrosine phosphatase 1 (PTPMT1, Q8WUK0); Cardiolipin synthase (CRLS1, Q9UJA2); Glycerol-3-phosphate acyltransferase

Genes in the diagram
GPAM

Metabolites
Coenzyme A; Cytidine monophosphate; Cytidine triphosphate; Decanoyl-CoA; Dihydroxyacetone phosphate; Glycerol 3-phosphate; Hydrogen Ion; Isotetradecanoyl-CoA; LysoPA(10:0/0:0); NAD; NADH; PA(10:0/i-14:0); PG(16:0/16:0); Phosphate; Pyrophosphate; Water

Summary
Cardiolipin (CL) is an important component of the inner mitochondrial membrane where it constitutes about 20% of the total lipid composition. It is essential for the optimal function of numerous enzymes that are involved in mitochondrial energy metabolism (Wikipedia). Cardiolipin biosynthesis occurs mainly in the mitochondria, but there also exists an alternative synthesis route for CDP-diacylglycerol that takes place in the endoplasmic reticulum. This second route may supplement this pathway. All membrane-localized enzymes are coloured dark green in the image. First, dihydroxyacetone phosphate (or glycerone phosphate) from glycolysis is used by the cytosolic enzyme glycerol-3-phosphate dehydrogenase [NAD(+)] to synthesize sn-glycerol 3-phosphate. Second, the mitochondrial outer membrane enzyme glycerol-3-phosphate acyltransferase esterifies an acyl-group to the sn-1 position of sn-glycerol 3-phosphate to form 1-acyl-sn-glycerol 3-phosphate (lysophosphatidic acid or LPA). Third, the enzyme 1-acyl-sn-glycerol-3-phosphate acyltransferase converts LPA into phosphatidic acid (PA or 1,2-diacyl-sn-glycerol 3-phosphate) by esterifying an acyl-group to the sn-2 position of the glycerol backbone. PA is then transferred to the inner mitochondrial membrane to continue cardiolipin synthesis. Fourth, magnesium-dependent phosphatidate cytidylyltransferase catalyzes the conversion of PA into CDP-diacylglycerol. Fifth, CDP-diacylglycerol--glycerol-3-phosphate 3-phosphatidyltransferase synthesizes phosphatidylglycerophosphate (PGP). Sixth, phosphatidylglycerophosphatase and protein-tyrosine phosphatase dephosphorylates PGP to form phosphatidylglycerol (PG). Last, cardiolipin synthase catalyzes the synthesis of cardiolipin by transferring a phosphatidyl group from a second CDP-diacylglycerol to PG. It requires a divalent metal cation cofactor.

References
PMID 16678169, PMID 21173190, PMID 22409430, PMID 18238778, PMID 16460752, PMID 24549054, PMID 7772607, PMID 14702039, PMID 17974005